One subsystem of ST32123_grampos_2022gapclosed (jeremymchacon/comets_protocols), a genome-scale metabolic model of an organism or community that the file does not name: 7 reactions and 7 genes.
The model file names no subsystems; reactions are grouped by the subsystem or pathway that their identifiers have in BiGG, VMH, KEGG or MetaCyc, so a group may be only a fragment of its pathway.

1. 4 hydroxyphenylacetate 3 monooxygenase FADH2, EC 1.14.14.9
   FADH2 + O2 + 4-Hydroxyphenylacetate => FAD + H2O + 3-4-Dihydroxyphenylacetate  (cytosol)
   Genes: ST2782294803

2. 3 4 dihydroxyphenylacetate 2 3 dioxygenase, EC 1.13.11.15
   O2 + 3-4-Dihydroxyphenylacetate => H+ + 2-Hydroxy-5-carboxymethylmuconate-Semialdehyde  (cytosol)

3. 4 carboxy 2 hydroxymuconate 6 semialdehyde dehydrogenase, EC 1.2.1.60
   H2O + NAD+ + 2-Hydroxy-5-carboxymethylmuconate-Semialdehyde => 2 H+ + NADH + 5-Carboxymethyl-2-hydroxymuconate  (cytosol)
   Genes: G_ST2782290474 or ST2782294091

4. 4 hydroxyphenylacetate 3 monooxygenase nadh, EC 1.14.14.9
   H+ + NADH + O2 + 4-Hydroxyphenylacetate => H2O + NAD+ + 3-4-Dihydroxyphenylacetate  (cytosol)
   Genes: ST2782294803

5. 5 carboxy 2 oxohept 3 enedioate decarboxylation
   H+ + 5-Carboxy-2-oxohept-3-enedioate => CO2 + 2-Hydroxyhepta-2-4-dienedioate  (cytosol)
   Genes: G_ST2782294950 or ST2782295438

6. 2hh24dd hydratase
   H2O + 2-Hydroxyhepta-2-4-dienedioate => 4-Hydroxy-2-ketopimelate  (cytosol)
   Genes: ST2782294830

7. 4h2kpi Lyase, EC 4.1.2.52
   4-Hydroxy-2-ketopimelate => Pyruvate + Succinic semialdehyde  (cytosol)
   Genes: ST2782294832

Subsystem: 4 hydroxyphenylacetate catabolism